# Cardiolipin Biosynthesis CL(22:5(4Z,7Z,10Z,13Z,16Z)/22:5(4Z,7Z,10Z,13Z,16Z)/22:6(4Z,7Z,10Z,13Z,16Z,19Z)/22:5(7Z,10Z,13Z,16Z,19Z)) (SMP0095464, PW096485)

Organism: Rattus norvegicus
Category: Metabolic

## Description
Cardiolipin (CL) is an important component of the inner mitochondrial membrane where it constitutes about 20% of the total lipid composition. It is essential for the optimal function of numerous enzymes that are involved in mitochondrial energy metabolism (Wikipedia). Cardiolipin biosynthesis occurs mainly in the mitochondria, but there also exists an alternative synthesis route for CDP-diacylglycerol that takes place in the endoplasmic reticulum. This second route may supplement this pathway. All membrane-localized enzymes are coloured dark green in the image. First, dihydroxyacetone phosphate (or glycerone phosphate) from glycolysis is used by the cytosolic enzyme glycerol-3-phosphate dehydrogenase [NAD(+)] to synthesize sn-glycerol 3-phosphate. Second, the mitochondrial outer membrane enzyme glycerol-3-phosphate acyltransferase esterifies an acyl-group to the sn-1 position of sn-glycerol 3-phosphate to form 1-acyl-sn-glycerol 3-phosphate (lysophosphatidic acid or LPA). Third, the enzyme 1-acyl-sn-glycerol-3-phosphate acyltransferase converts LPA into phosphatidic acid (PA or 1,2-diacyl-sn-glycerol 3-phosphate) by esterifying an acyl-group to the sn-2 position of the glycerol backbone. PA is then transferred to the inner mitochondrial membrane to continue cardiolipin synthesis. Fourth, magnesium-dependent phosphatidate cytidylyltransferase catalyzes the conversion of PA into CDP-diacylglycerol. Fifth, CDP-diacylglycerol--glycerol-3-phosphate 3-phosphatidyltransferase synthesizes phosphatidylglycerophosphate (PGP). Sixth, phosphatidylglycerophosphatase and protein-tyrosine phosphatase dephosphorylates PGP to form phosphatidylglycerol (PG). Last, cardiolipin synthase catalyzes the synthesis of cardiolipin by transferring a phosphatidyl group from a second CDP-diacylglycerol to PG. It requires a divalent metal cation cofactor.

## Steps
1. NADH + Dihydroxyacetone phosphate + Hydrogen Ion => NAD + Glycerol 3-phosphate; catalysed by Glycerol-3-phosphate dehydrogenase [NAD(+)], cytoplasmic (Gpd1l)
2. Osbondoyl-CoA + Glycerol 3-phosphate => Coenzyme A + LPA(22:5(4Z,7Z,10Z,13Z,16Z)/0:0); catalysed by Glycerol-3-phosphate acyltransferase 2, mitochondrial (Gpat2)
3. Osbondoyl-CoA + LPA(22:5(4Z,7Z,10Z,13Z,16Z)/0:0) => Coenzyme A + PA(22:5(4Z,7Z,10Z,13Z,16Z)/22:5(4Z,7Z,10Z,13Z,16Z)); catalysed by 1-acylglycerol-3-phosphate O-acyltransferase 1
4. Transport: PA(22:5(4Z,7Z,10Z,13Z,16Z)/22:5(4Z,7Z,10Z,13Z,16Z)) [Mitochondrial Outer Membrane] => PA(22:5(4Z,7Z,10Z,13Z,16Z)/22:5(4Z,7Z,10Z,13Z,16Z)) [Mitochondrial Inner Membrane]
5. Cytidine triphosphate + PA(22:5(4Z,7Z,10Z,13Z,16Z)/22:5(4Z,7Z,10Z,13Z,16Z)) => CDP-DG(22:5(4Z,7Z,10Z,13Z,16Z)/22:5(4Z,7Z,10Z,13Z,16Z)) + Pyrophosphate; catalysed by Phosphatidate cytidylyltransferase (Cds2); EC 2.7.7.41
6. CDP-DG(22:5(4Z,7Z,10Z,13Z,16Z)/22:5(4Z,7Z,10Z,13Z,16Z)) + Glycerol 3-phosphate => Cytidine monophosphate + PGP(22:5(4Z,7Z,10Z,13Z,16Z)/22:5(4Z,7Z,10Z,13Z,16Z)); catalysed by CDP-diacylglycerol--glycerol-3-phosphate 3-phosphatidyltransferase (Pgs1); EC 2.7.8.5
7. Water + PGP(22:5(4Z,7Z,10Z,13Z,16Z)/22:5(4Z,7Z,10Z,13Z,16Z)) => Phosphate + PG(22:5(4Z,7Z,10Z,13Z,16Z)/22:5(4Z,7Z,10Z,13Z,16Z)); catalysed by Phosphatidylglycerophosphatase and protein-tyrosine phosphatase 1 (Ptpmt1)
8. PG(22:5(4Z,7Z,10Z,13Z,16Z)/22:5(4Z,7Z,10Z,13Z,16Z)) + CDP-DG(22:6(4Z,7Z,10Z,13Z,16Z,19Z)/22:5(7Z,10Z,13Z,16Z,19Z)) => Cytidine monophosphate + CL(22:5(4Z,7Z,10Z,13Z,16Z)/22:5(4Z,7Z,10Z,13Z,16Z)/22:6(4Z,7Z,10Z,13Z,16Z,19Z)/22:5(7Z,10Z,13Z,16Z,19Z)); catalysed by Cardiolipin synthase (CMP-forming) (Crls1)

## Linked pathways
Glycolysis via Dihydroxyacetone phosphate

## Proteins
Phosphatidate cytidylyltransferase (Cds2, G3V8W2); Phosphatidylglycerophosphatase and protein-tyrosine phosphatase 1 (Ptpmt1, G3V7B6); CDP-diacylglycerol--glycerol-3-phosphate 3-phosphatidyltransferase (Pgs1, D4A5W8); Cardiolipin synthase (CMP-forming) (Crls1, Q5U2V5); Glycerol-3-phosphate dehydrogenase [NAD(+)] (Gpd1l, D3ZAP9); Glycerol-3-phosphate acyltransferase 2, mitochondrial (Gpat2, D3ZI76); 1-acylglycerol-3-phosphate O-acyltransferase 1

## Metabolites
CDP-DG(22:5(4Z,7Z,10Z,13Z,16Z)/22:5(4Z,7Z,10Z,13Z,16Z)); CDP-DG(22:6(4Z,7Z,10Z,13Z,16Z,19Z)/22:5(7Z,10Z,13Z,16Z,19Z)); CL(22:5(4Z,7Z,10Z,13Z,16Z)/22:5(4Z,7Z,10Z,13Z,16Z)/22:6(4Z,7Z,10Z,13Z,16Z,19Z)/22:5(7Z,10Z,13Z,16Z,19Z)); Coenzyme A; Cytidine monophosphate; Cytidine triphosphate; Dihydroxyacetone phosphate; Glycerol 3-phosphate; Hydrogen Ion; LPA(22:5(4Z,7Z,10Z,13Z,16Z)/0:0); NAD; NADH; Osbondoyl-CoA; PA(22:5(4Z,7Z,10Z,13Z,16Z)/22:5(4Z,7Z,10Z,13Z,16Z)); PG(22:5(4Z,7Z,10Z,13Z,16Z)/22:5(4Z,7Z,10Z,13Z,16Z)); PGP(22:5(4Z,7Z,10Z,13Z,16Z)/22:5(4Z,7Z,10Z,13Z,16Z)); Phosphate; Pyrophosphate; Water